Lactobacillus casei strain P5 (Tjmoutinho/Lactobacillus): Chloroalkane and chloroalkene degradation
Organism: Lacticaseibacillus casei
3 reactions and 3 genes.
The model file names no subsystems; reactions are grouped by the subsystem or pathway that their identifiers have in BiGG, VMH, KEGG or MetaCyc, so a group may be only a fragment of its pathway.

1. trans-3-Chloro-2-propene-1-ol:NAD+ oxidoreductase (rxn14054_c), EC 1.1.1.1
   NAD + trans-3-Chloro-2-propene-1-ol <=> NADH + H+ + 3-Chloroallyl aldehyde  (cytosol)
   Genes: 1582__SBML_DOTgSBML_DOT__peg_._1104 or 1582__SBML_DOTgSBML_DOT__peg_._1335

2. cis-3-Chloro-2-propene-1-ol:NAD+ oxidoreductase (rxn14089_c), EC 1.1.1.1
   NAD + cis-3-Chloro-2-propene-1-ol <=> NADH + H+ + cis-3-Chloroallyl aldehyde  (cytosol)
   Genes: 1582__SBML_DOTgSBML_DOT__peg_._1104 or 1582__SBML_DOTgSBML_DOT__peg_._1335

3. dichloromethane chloride-lyase (adding H2O; chloride-hydrolysing; formaldehyde-forming) (rxn00428_c), EC 4.5.1.3
   H2O + Dichloromethane <=> Formaldehyde + 2 H+ + 2 Cl-  (cytosol)
   Genes: 1582__SBML_DOTgSBML_DOT__peg_._550